Phospholipid Biosynthesis CL(14:0/18:1(9Z)/19:0cycw7/14:0) (SMP0630504)

Organism: Alloprevotella tannerae ATCC 51259
Category: Metabolite Pathway / Metabolic
Propagated by homology from SMP0001065

Summary
Phospholipids are membrane components in E. coli. The major phospholipids of E. coli are phosphatidylethanolamine, phosphatidylglycerol, and cardiolipin. All phospholipids contain sn-glycerol-3-phosphate esterified with fatty acids at the sn-1 and sn-2 positions. The reaction starts from a glycerone phosphate (dihydroxyacetone phosphate) produced in glycolysis. The glycerone phosphate is transformed into an sn-glycerol 3-phosphate (glycerol 3 phosphate) by NADPH-driven glycerol-3-phosphate dehydrogenase. sn-Glycerol 3-phosphate is transformed to a 1-acyl-sn-glycerol 3-phosphate (lysophosphatidic acid). This can be achieved by an sn-glycerol-3-phosphate acyltransferase that interacts either with a long-chain acyl-CoA or with an acyl-[acp]. The 1-acyl-sn-glycerol 3-phosphate is transformed into a 1,2-diacyl-sn-glycerol 3-phosphate (phosphatidic acid) through a 1-acylglycerol-3-phosphate O-acyltransferase. This compound is then converted into a CPD-diacylglycerol through a CTP phosphatidate cytididyltransferase. CPD-diacylglycerol can be transformed either into an L-1-phosphatidylserine or an L-1-phosphatidylglycerol-phosphate through a phosphatidylserine synthase or a phosphatidylglycerophosphate synthase, respectively. The L-1-phosphatidylserine transforms into L-1-phosphatidylethanolamine through a phosphatidylserine decarboxylase. On the other hand, L-1-phosphatidylglycerol-phosphate gets transformed into an L-1-phosphatidyl-glycerol through a phosphatidylglycerophosphatase. These 2 products combine to produce a cardiolipin and an ethanolamine. The L-1 phosphatidyl-glycerol can also interact with cardiolipin synthase resulting in a glycerol and a cardiolipin.